Path2Models BMID000000142673: Methane metabolism
Organism: Listeria monocytogenes Finland 1998
21 reactions and 39 genes.
The model assigns no subsystems; reactions are grouped by the KEGG pathway of their KEGG reaction, so a group may be only a fragment of its pathway. Arrows are two-way because the pipeline did not curate directions.

reaction | equation | compartment | EC | gene rule | PMID
MNXR2184_i: D-fructose-1,6-bisphosphate D-glyceraldehyde-3-phosphate-lyase (glycerone-phosphate-forming) | D-fructofuranose 1,6-bisphosphate(4-) <=> D-glyceraldehyde 3-phosphate + glycerone phosphate | intracellular | 4.1.2.13 | LMLG_2217 or LMLG_2218 or LMLG_2630 or LMLG_2757 | -
MNXR1537_i: ATP:glycerone phosphotransferase | H(+) + ADP + glycerone phosphate <=> ATP + glycerone | intracellular | 2.7.1.29 | LMLG_0701 or LMLG_0702 or LMLG_1319 or LMLG_1320 | -
MNXR39694_i: ATP:D-fructose-6-phosphate 1-phosphotransferase | H(+) + D-fructofuranose 1,6-bisphosphate(4-) + ADP <=> ATP + beta-D-fructofuranose 6-phosphate(2-) | intracellular | 2.7.1.11 | LMLG_1758 or LMLG_2488 | -
MNXR39683_i: D-Fructose-1,6-bisphosphate 1-phosphohydrolase | H2O + D-fructofuranose 1,6-bisphosphate(4-) <=> beta-D-fructofuranose 6-phosphate(2-) + phosphate | intracellular | 3.1.3.11 | LMLG_2488 or LMLG_1758 | -
MNXR32268_i: 3-Phosphoserine:2-oxoglutarate aminotransferase | 2-oxoglutarate + O-phospho-L-serine <=> 3-phospho-hydroxypyruvate + L-glutamate | intracellular | 2.6.1.52 | LMLG_0207 | -
MNXR4184_i: 3-Phospho-D-glycerate:NAD+ 2-oxidoreductase | H(+) + NADH(2-) + 3-phospho-hydroxypyruvate <=> 3-phospho-D-glycerate + NAD(+) | intracellular | 1.1.1.95 | LMLG_0208 | -
MNXR4195_i: 2-Phospho-D-glycerate 2,3-phosphomutase | 3-phospho-D-glycerate <=> 2-phospho-D-glycerate | intracellular | 5.4.2.1, 5.4.2.4 | LMLG_0520 or LMLG_0521 or LMLG_0785 or LMLG_0860 or LMLG_1013 or LMLG_1396 or LMLG_2114 or LMLG_2429 | -
MNXR1898_i: 2-phospho-D-glycerate hydro-lyase (phosphoenolpyruvate-forming) | H2O + phosphoenolpyruvate <=> 2-phospho-D-glycerate | intracellular | 4.2.1.11 | LMLG_2115 | -
MNXR2200_i: Formate:NAD+ oxidoreductase | formate + NAD(+) <=> NADH(2-) + CO(2) | intracellular | 1.2.1.2 | LMLG_2504 | -
MNXR56605_i: pyruvate:ferredoxin 2-oxidoreductase (CoA-acetylating) | H(+) + CO(2) + reduced ferredoxin + acetyl-CoA(4-) <=> CoA + oxidized ferredoxin + pyruvate | intracellular | 1.2.7.-, 1.2.7.1 | LMLG_1719 or LMLG_2332 or LMLG_2335 or LMLG_2336 or LMLG_2963 or LMLG_2975 or LMLG_2997 or LMLG_2489 | -
MNXR4414_i: ATP:pyruvate,water phosphotransferase | H2O + pyruvate + ATP <=> 2 H(+) + AMP + phosphoenolpyruvate + phosphate | intracellular | 2.7.9.2 | LMLG_2941 or LMLG_1759 | -
MNXR6148_i: formate:NADP+ oxidoreductase | formate + NADP(+) <=> CO(2) + NADPH | intracellular | 1.2.1.2, 1.2.1.43 | LMLG_2504 | -
MNXR640_i: methanol:NAD+ oxidoreductase | H(+) + NADH(2-) + formaldehyde <=> methanol + NAD(+) | intracellular | 1.1.1.244 | LMLG_0240 | -
MNXR10335_i: Methanol:oxygen oxidereductase | hydrogen peroxide + formaldehyde <=> methanol + dioxygen | intracellular | 1.1.3.13 | LMLG_0240 | -
MNXR14745_i: methanol:ferricytochrome-c oxidoreductase | 2 H(+) + 2 ferrocytochrome c + formaldehyde <=> methanol + 2 ferricytochrome c | intracellular | 1.1.2.7 | LMLG_0240 | -
MNXR4502_i: acetyl-CoA:phosphate acetyltransferase | CoA + acetyl phosphate(2-) <=> acetyl-CoA(4-) + phosphate | intracellular | 2.3.1.8 | LMLG_0324 | -
MNXR453_i: Acetate:CoA ligase (AMP-forming) | diphosphate(3-) + AMP + acetyl-CoA(4-) <=> CoA + acetate + ATP | intracellular | 6.2.1.1 | LMLG_0305 | -
MNXR390_i: ATP:acetate phosphotransferase | acetyl phosphate(2-) + ADP <=> acetate + ATP | intracellular | 2.7.2.1, 2.7.2.15 | LMLG_1096 or LMLG_1745 | -
MNXR2619_i: 5,10-Methylenetetrahydrofolate:glycine hydroxymethyltransferase | (6R)-5,10-methylenetetrahydrofolate + H2O + glycine <=> L-serine + (6S)-5,6,7,8-tetrahydrofolate | intracellular | 2.1.2.1 | LMLG_1893 or LMLG_1932 | -
MNXR18595_i: 5,10-methylenetetrahydromethanopterin:glycine hydroxymethyltransferase | H2O + glycine + 5,10-methylenetetrahydromethanopterin(3-) <=> L-serine + 5,6,7,8-tetrahydromethanopterin(3-) | intracellular | 2.1.2.-, 2.1.2.1 | LMLG_1893 | -
MNXR5465_i: L-Serine:glyoxylate aminotransferase | L-serine + glyoxylate <=> glycine + 3-hydroxypyruvate | intracellular | 2.6.1.45 | LMLG_1893 | -

Genes: LMLG_2217, LMLG_2218, LMLG_2630, LMLG_2757, LMLG_2115, LMLG_0520, LMLG_0521, LMLG_0785, LMLG_0860, LMLG_1013, LMLG_1396, LMLG_2114, LMLG_2429, LMLG_1758, LMLG_2488, LMLG_0305, LMLG_0208, LMLG_0207, LMLG_1893, LMLG_1932, LMLG_0324, LMLG_1096, LMLG_1745, LMLG_0701, LMLG_0702, LMLG_1319, LMLG_1320, LMLG_2941, LMLG_1759, LMLG_2504, LMLG_0240, LMLG_1719, LMLG_2332, LMLG_2335, LMLG_2336, LMLG_2963, LMLG_2975, LMLG_2997, LMLG_2489